Alanine and Aspartate Metabolism in Brachyspira pilosicoli P43 6 78
Subsystem of EMBL GEMs Brachyspira pilosicoli P43 6 78, a genome-scale metabolic model of Brachyspira pilosicoli P43 6 78. It holds 4 reactions and 5 genes.
The model file names no subsystems; reactions are grouped by the subsystem or pathway that their identifiers have in BiGG, VMH, KEGG or MetaCyc, so a group may be only a fragment of its pathway.

1. Alanine racemase (ALAR), EC 5.1.1.1
   L-Alanine <-> D-Alanine  (cytosol)
   Genes: WP_015274674.1

2. L-alanine transaminase (ALATA_L), EC 2.6.1.2
   2-Oxoglutarate + L-Alanine <-> L-Glutamate + Pyruvate  (cytosol)
   Genes: WP_014932904.1

3. Aspartate transaminase (ASPTA), EC 2.6.1.1
   2-Oxoglutarate + L-Aspartate <-> L-Glutamate + Oxaloacetate  (cytosol)
   Genes: WP_014932904.1 or WP_014935314.1 or WP_015274627.1

4. E L-alanine-alpha-keto acid aminotransferase (ASPTA6), EC 2.6.1.12
   L-Alanine + Oxaloacetate <-> L-Aspartate + Pyruvate  (cytosol)
   Genes: WP_015273910.1